Xylan Metabolism in Prevotella oralis ATCC 33269
Subsystem of EMBL GEMs Prevotella oralis ATCC 33269, a genome-scale metabolic model of Prevotella oralis ATCC 33269. It holds 4 reactions and 2 genes.
The model file names no subsystems; reactions are grouped by the subsystem or pathway that their identifiers have in BiGG, VMH, KEGG or MetaCyc, so a group may be only a fragment of its pathway.

1. Alpha-glucuronidase, de-branching xylan
   H2O + Xylan (4 backbone units, 1 glcur side chain) ⇌ D-Glucuronate + Xylotetraose  (cytosol)

2. Exo-xylosidase
   3 H2O + Xylotetraose ⇌ 4 D-Xylose  (cytosol)
   Genes: HMPREF0663_RS02090 [WP_004368445_1] or HMPREF0663_RS00395 [WP_040560222_1]

3. Exo-xylosidase
   2 H2O + Xylotriose ⇌ 3 D-Xylose  (cytosol)
   Genes: HMPREF0663_RS02090 [WP_004368445_1] or HMPREF0663_RS00395 [WP_040560222_1]

4. Exo-xylosidase
   H2O + Xylobiose ⇌ 2 D-Xylose  (cytosol)
   Genes: HMPREF0663_RS02090 [WP_004368445_1] or HMPREF0663_RS00395 [WP_040560222_1]

Genes: HMPREF0663_RS02090, HMPREF0663_RS00395